all_models_refined (auz107/DS_Lab): Reactions with no subsystem (part 1 of 2)
Organism: Zea mays
197 reactions and 213 genes.

reaction | equation | compartment | EC | gene rule | PMID
R00047_c: 6-hydroxynicotinate,hydrogen-donor:oxygen oxidoreductase (3-hydroxylating, decarboxylating) | Oxygen + 2 6-Hydroxynicotinate -> 2 CO2 + 2 2,5-Dihydroxypyridine | cytosol | - | LOC100279574 [GRMZM2G113033] and LOC100279574 [GRMZM2G113033] and LOC100279574 [GRMZM2G113033] and LOC100279574 [GRMZM2G113033] and GRMZM2G448344 | -
R03204_c: 2,5-Dihydroxypyridine:oxygen 5,6-oxidoreductase | H2O + Oxygen + 2,5-Dihydroxypyridine -> 2 H+ + Formate + Maleamate | cytosol | - | LOC100192102 [GRMZM2G124434] | -
R05635_c: Formyl-L-methionyl peptide amidohydrolase | H2O + Formyl-L-methionyl peptide <-> Formate + Methionyl peptide | cytosol | - | AC213654.3_FG002 | -
R00064_c: 4-(4-Deoxy-beta-D-gluc-4-enuronosyl)-D-galacturonate lyase | 4-(4-Deoxy-beta-D-gluc-4-enuronosyl)-D-galacturonate <-> 2 5-Dehydro-4-deoxy-D-glucuronate | cytosol | - | LOC100283590 [GRMZM2G007489] | -
R00067_c: Reduced ferredoxin:dinitrogen oxidoreductase (ATP-hydrolysing) | 2 H+ + 2 electron <-> Hydrogen | cytosol | - | LOC100284572 [GRMZM2G146437] | -
R00019_c: hydrogen:ferredoxin oxidoreductase; reduced ferredoxin:H+ oxidoreductase | 2 Reduced ferredoxin + 2 H+ <-> 2 Oxidized ferredoxin + Hydrogen | cytosol | - | LOC542686 [GRMZM2G149317] | -
R00002_c: Reduced ferredoxin:dinitrogen oxidoreductase (ATP-hydrolysing) | 5 ATP + 5 H2O + 3 Reduced ferredoxin <-> 5 Orthophosphate + 5 ADP + 3 Oxidized ferredoxin + 10 H+ | cytosol | - | LOC100284572 [GRMZM2G146437] | -
R03600_c: Hydrogen-sulfide:ferredoxin oxidoreductase | H2O + Oxidized ferredoxin + Selenide <-> Reduced ferredoxin + Selenite | cytosol | - | LOC100272556 [GRMZM2G130375] or GRMZM2G032496 | -
R00082_p: Ferrocytochrome c2:oxygen oxidoreductase | Oxygen + 4 Ferrocytochrome c2 <-> 2 H2O + 4 Ferricytochrome c2 | compartment p | - | LOC100274274 [GRMZM2G140817] or LOC100274274 [GRMZM2G140817] or LOC100274274 [GRMZM2G140817] or LOC100382613 [GRMZM2G134270] or LOC100191562 [GRMZM2G065635] or GRMZM2G454425 | -
R00164_c: Phosphoprotein phosphohydrolase | H2O + Phosphoprotein <-> Orthophosphate + Protein | cytosol | - | LOC100193519 [GRMZM2G070422] and GRMZM2G125052 | -
R00175_c: S-Adenosyl-L-methionine hydrolase | H2O + S-Adenosyl-L-methionine <-> 5'-Methylthioadenosine + L-Homoserine | cytosol | - | LOC100284799 [GRMZM2G407044] | -
R00281_p: NADH:acceptor oxidoreductase | H+ + NADH + Hydrogen-acceptor <-> NAD+ + Hydrogen-donor | compartment p | - | LOC100193894 [GRMZM2G397055] or LOC100193894 [GRMZM2G397055] or LOC100193894 [GRMZM2G397055] or GRMZM2G379044 | -
R00445_c: L-lysine:NAD+ oxidoreductase (deaminating, cyclizing) | 2 H+ + NAD+ + L-Lysine <-> NH3 + NADH + delta1-Piperideine-2-carboxylate | cytosol | - | - | -
R00459_c: rxn05850 | L-Lysine <-> 4 H+ + L-Pipecolate | cytosol | - | (LOC100193894 [GRMZM2G397055] and LOC542363 [GRMZM2G442658]) or LOC100193894 [GRMZM2G397055] or LOC100383565 [GRMZM2G152975] or LOC100193894 [GRMZM2G397055] or (GRMZM2G379044 and LOC100272357 [GRMZM2G152981]) | -
R00598_m: S-Adenosyl-L-methionine:tRNA guanine N2-methyltransferase; S-Adenosyl-L-methionine:tRNA (guanine-N2-)-methyltransferase | S-Adenosyl-L-methionine + tRNA guanine <-> S-Adenosyl-L-homocysteine + tRNA containing N2-methylguanine | mitochondrion | - | LOC100191523 [GRMZM2G113873] | -
R00602_c: methanol:hydrogen-peroxide oxidoreductase | H2O2 + Methanol -> H2O + Formaldehyde | cytosol | - | - | -
R06512_c | H+ + Oxygen + NADH + 1-Methylxanthine <-> H2O + NAD+ + Formaldehyde + Xanthine | cytosol | - | lox10 [GRMZM2G015419] | -
R00760_c: ATP:D-fructose 6-phosphotransferase | ATP + D-Fructose <-> ADP + 2 H+ + D-Fructose 6-phosphate | cytosol | - | LOC100282855 [GRMZM2G167085] | -
R00763_c: beta-D-fructose-2,6-bisphosphate 2-phosphohydrolase | H2O + beta-D-Fructose 2,6-bisphosphate <-> Orthophosphate + D-Fructose 6-phosphate | cytosol | - | LOC100282128 [GRMZM2G332976] | -
R00771_c: D-glucose-6-phosphate aldose-ketose-isomerase | D-Glucose 6-phosphate <-> D-Fructose 6-phosphate | cytosol | - | LOC100274355 [GRMZM2G016958] or GRMZM2G001314 or LOC100274316 [GRMZM2G090779] | -
R00840_c | Inositol 1-phosphate <-> D-Glucose 6-phosphate | cytosol | - | LOC100284826 [GRMZM2G064695] | -
R00849_c: sn-glycerol 3-phosphate:quinone oxidoreductase | Glycerone phosphate + p-Benzenediol -> sn-Glycerol 3-phosphate + p-Benzoquinone | cytosol | - | LOC100193372 [GRMZM2G302045] | -
R00845_c: sn-glycerol-3-phosphate:NADP+ 1-oxidoreductase | NADP+ + sn-Glycerol 3-phosphate -> H+ + NADPH + D-Glyceraldehyde 3-phosphate | cytosol | - | - | -
R02721_c: rxn01963 | Pyruvate + D-Glyceraldehyde 3-phosphate -> 5-(2-Hydroxyethyl)-4-methylthiazole | cytosol | - | [(AC191387.3_FG009 or AC191387.3_FG009) or (LOC100381818 [GRMZM2G145595] or LOC100383599 [GRMZM2G152958])] or [GRMZM2G165176 or (LOC541781 [GRMZM2G015132] and LOC541781 [GRMZM2G015132] and LOC103644210 [GRMZM2G082664])] | -
R00850_c: sn-Glycerol-3-phosphate:D-glucose 6-phosphotransferase | D-Glucose + sn-Glycerol 3-phosphate -> D-Glucose 6-phosphate + Glycerol | cytosol | - | - | -
R01352_c: 2-acylglycerol acylhydrolase | H2O + 2-Acylglycerol <-> H+ + Fatty acid + Glycerol | cytosol | - | (LOC100285945 [GRMZM2G132903] and LOC100285945 [GRMZM2G132903]) or LOC100283153 [GRMZM2G033491] or LOC100284299 [GRMZM2G094655] | -
R08372_c: rxn11883 | 1-Hydroxyalkyl-sn-glycerol <-> Aldehyde + Glycerol | cytosol | - | - | -
R00538_c: Aldehyde:NAD+ oxidoreductase | H2O + NAD+ + Aldehyde <-> 2 H+ + NADH + Carboxylate | cytosol | - | LOC100191562 [GRMZM2G065635] | -
R01263_c: N-Acyl-L-amino-acid amidohydrolase | H2O + N-Acyl-L-amino acid <-> Carboxylate + L-Amino acid | cytosol | - | LOC103632406 [GRMZM2G170734] or LOC100191887 [GRMZM2G127421] | -
R01313_c: Phosphatidylcholine 2-acylhydrolase | H2O + Phosphatidylcholine <-> H+ + Carboxylate + 1-Acyl-sn-glycero-3-phosphocholine | cytosol | - | LOC100282753 [GRMZM2G126682] and LOC100192647 [GRMZM2G075701] and GRMZM2G014789 | -
R01314_c: Phosphatidylcholine 1-acylhydrolase | H+ + Carboxylate + 2-Acyl-sn-glycero-3-phosphocholine -> H2O + Phosphatidylcholine | cytosol | - | - | -
R03467_c: 1,2-Diacyl-3-beta-D-galactosyl-sn-glycerol acylhydrolase | 2 H2O + 1,2-Diacyl-3-beta-D-galactosyl-sn-glycerol <-> 2 H+ + 2 Carboxylate + 3-beta-D-Galactosyl-sn-glycerol | cytosol | - | LOC100282424 [GRMZM2G053322] | -
R03616_c: Galactosylglycerol galactohydrolase | H2O + 3-beta-D-Galactosyl-sn-glycerol -> Glycerol + Galactose | cytosol | - | AC191387.3_FG | -
Glyceroltrilinolate_synthesis_c | Glycerol + Linoleate -> 3 H2O + Glyceroltrilinolate | cytosol | - | - | -
Lipid_synthesis_c | 1.035 Glyceroltrilinolate + 0.157 Glyceroltrilinoleate + 1.466 Glyceroltrioleate + 0.373 Glyceroltripalmitate + 0.034 Glyceroltripalmitoleate + 0.093 Glyceroltristearate -> a lipid | cytosol | - | - | -
Biomass_synthesis: Biomass synthesis | 30 ATP + 4.415 a carbohydrate + 0.453 Lignin + 0.079 a lipid + 1.305 Materials + 1.757 Nitrogenous[c]ompounds + 0.339 Organic_acids -> 30 Orthophosphate + 30 ADP + Biomass | cytosol | - | - | -
Glyceroltrilinoleate_synthesis_c | Glycerol + (9Z,12Z,15Z)-Octadecatrienoic acid -> 3 H2O + Glyceroltrilinoleate | cytosol | - | - | -
Glyceroltrioleate_synthesis_c | Glycerol + (9Z)-Octadecenoic acid -> 3 H2O + Glyceroltrioleate | cytosol | - | - | -
Glyceroltripalmitate_synthesis_c | Glycerol + Hexadecanoic acid -> 3 H2O + Glyceroltripalmitate | cytosol | - | - | -
Glyceroltripalmitoleate_synthesis_c | Glycerol + (9Z)-Hexadecenoic acid -> 3 H2O + Glyceroltripalmitoleate | cytosol | - | - | -
Glyceroltristearate_synthesis_c | Glycerol + Octadecanoic acid -> 3 H2O + Glyceroltristearate | cytosol | - | - | -
R00636_c: 2-oxo-acid carboxy-lyase (aldehyde-forming) | H+ + 2-Oxo acid <-> CO2 + Aldehyde | cytosol | - | LOC100280178 [GRMZM2G134251] or LOC103630365 [GRMZM2G121514] | -
R00864_c: rxn00625 | Sulfite + Sulfur <-> Thiosulfate | cytosol | - | LOC103638611 [GRMZM2G138248] | -
R01010_c: Glycerone phosphate phosphohydrolase | H2O + Glycerone phosphate <-> Orthophosphate + Glycerone | cytosol | - | LOC732747 [GRMZM2G003853] | -
R01050_c: ATP:D-ribose-5-phosphate 1-phosphotransferase | ATP + D-Ribose 5-phosphate <-> ADP + 2 H+ + D-Ribose 1,5-bisphosphate | cytosol | - | LOC100273486 [GRMZM2G344476] | -
R01052_c: ADP:D-ribose-5-phosphate adenylyltransferase | ADP + H+ + D-Ribose 5-phosphate <-> Orthophosphate + ADP-ribose | cytosol | - | NP_001152224 | -
R01081_c: D-ribose aldose-ketose-isomerase | D-Ribulose -> D-Ribose | cytosol | - | LOC100274274 [GRMZM2G140817] or LOC100274274 [GRMZM2G140817] or LOC100274274 [GRMZM2G140817] | -
Carbohydrate_synthesis_c | 0.278 D-Glucose + 0.111 D-Fructose + 0.146 Sucrose + 0.067 D-Ribose + 0.055 D-Galactose + 0.055 D-Mannose + 0.086 UDP-D-galacturonate + 2.33 Hemicellulose -> a carbohydrate | cytosol | - | - | -
R01100_c: Lactose galactohydrolase | H2O + Lactose <-> D-Glucose + D-Galactose | cytosol | - | LOC542549 [GRMZM2G057000] | -
Hemicellulose_synthesis_c | 3.253 D-Glucose + 0.144 D-Galactose + 0.166 D-Glucuronate + 0.3 D-Mannose + 1.248 D-Xylose + 0.166 D-Galacturonate + 0.548 D-Arabinose -> Hemicellulose | cytosol | - | - | -
R01195_p: Ferredoxin:NADP+ oxidoreductase | 3 Reduced ferredoxin + 5 H+ + 5 NADP+ <-> 3 Oxidized ferredoxin + 5 NADPH | compartment p | - | GRMZM2G408476 and LOC100272953 [GRMZM2G116872] | -
R01222_c | FADH2 + 5,10-Methylenetetrahydrofolate <-> FAD + 5-Methyltetrahydrofolate | cytosol | - | LOC103634608 [GRMZM2G124209] or LOC103634608 [GRMZM2G124209] | -
R01324_c: citrate hydroxymutase | Citrate <-> Isocitrate | cytosol | - | LOC541911 [GRMZM2G021846] | -
R01324_m: citrate hydroxymutase | Citrate <-> Isocitrate | mitochondrion | - | LOC100382182 [GRMZM2G059151] | -
R01330_c: dATP:D-mannose 6-phosphotransferase | H+ + dADP + D-Mannose 6-phosphate -> dATP + D-Mannose | cytosol | - | LOC103631986 [GRMZM2G174766] and LOC100381639 [GRMZM2G161792] and LOC100191328 [GRMZM2G056252] and LOC100282744 [GRMZM2G064701] and LOC100283566 [GRMZM2G354558] and LOC100281245 [GRMZM2G129209] and LOC100273207 [GRMZM2G169261] | -
Nucleic_acid_synthesis_c | 0.246 ATP + 0.258 UTP + 0.239 GTP + 0.259 CTP + 0.254 dATP + 0.246 dGTP + 0.259 dTTP + 0.268 dCTP -> Nucleic_acids | cytosol | - | - | -
Nitrogenous_compound_synthesis_c | 0.781 Amino_acids + 6.799 Protein + 0.061 Nucleic_acids -> Nitrogenous[c]ompounds | cytosol | - | - | -
R08718_c: R08718_c | H2O + Glycan <-> D-Mannose + Glycan | cytosol | - | - | -
R01341_c: (S)-2-Hydroxy-acid:oxygen 2-oxidoreductase | Oxygen + (S)-2-Hydroxy acid <-> H2O2 + 2-Oxo acid | cytosol | - | LOC100282748 [GRMZM2G130440] | -
R00493_c: L-aspartate:2-oxo acid aminotransferase | L-Aspartate + 2-Oxo acid <-> Oxaloacetate + alpha-Amino acid | cytosol | - | LOC100282241 [GRMZM2G035620] | -
R00363_c: Oxaloacetate keto-enol-isomerase | Oxaloacetate <-> 2-Hydroxyethylenedicarboxylate | cytosol | - | LOC100273486 [GRMZM2G344476] | -
Organic_acid_synthesis_c | 0.746 (S)-Malate + 1.515 Oxaloacetate + 0.555 Oxalate + 1.562 Citrate + 0.676 Glyoxylate + 1.724 cis-Aconitate -> Organic_acids | cytosol | - | - | -
R01679_c | Orthophosphate + Lactose -> H2O + Lactose 6-phosphate | cytosol | - | LOC100273311 [GRMZM2G094712] or LOC100273311 [GRMZM2G094712] | -
R01698_c: Dihydrolipoamide:NAD+ oxidoreductase | NAD+ + Dihydrolipoamide <-> H+ + NADH + Lipoamide | cytosol | - | (LOC100501810 [GRMZM2G062151] or AC209987.4_FG002 or LOC103635008 [GRMZM2G075161] or LOC100194166 [GRMZM2G159353] or LOC100194166 [GRMZM2G159353] or LOC103636404 [GRMZM2G470442] or LOC103635008 [GRMZM2G075161] or LOC100384722 [GRMZM2G143235] or LOC100194166 [GRMZM2G159353] or LOC100194166 [GRMZM2G159353] or LOC100194166 [GRMZM2G159353] or LOC100194166 [GRMZM2G159353] or LOC100194166 [GRMZM2G159353] or LOC100194166 [GRMZM2G159353] or LOC100194166 [GRMZM2G159353] or LOC100194166 [GRMZM2G159353] or LOC100194166 [GRMZM2G159353] or LOC100194166 [GRMZM2G159353] or LOC100194166 [GRMZM2G159353] or LOC100194166 [GRMZM2G159353] or LOC100194166 [GRMZM2G159353] or LOC100194166 [GRMZM2G159353] or LOC100194166 [GRMZM2G159353] or LOC100193331 [GRMZM2G103773] or LOC100194166 [GRMZM2G159353] or LOC100281654 [GRMZM2G140915] or LOC100194166 [GRMZM2G159353] or LOC100194166 [GRMZM2G159353] or LOC100194166 [GRMZM2G159353] or GRMZM2G058925 or LOC100280087 [GRMZM2G015542] or LOC103635008 [GRMZM2G075161] or LOC103638801 [GRMZM2G013956] or LOC103638801 [GRMZM2G013956] or LOC103632819 [GRMZM2G431288] or GRMZM2G013357 or GRMZM2G013357 or GRMZM2G013357 or GRMZM2G013357 or GRMZM2G013357 or GRMZM2G013357 or GRMZM2G013357 or GRMZM2G013357 or GRMZM2G013357 or LOC100193602 [GRMZM2G057086] or LOC100193602 [GRMZM2G057086] or LOC100272666 [GRMZM2G012391] or LOC100126887 [GRMZM2G167986] or LOC100501739 [GRMZM2G013082] or LOC103635008 [GRMZM2G075161] or LOC103635008 [GRMZM2G075161] or LOC100194166 [GRMZM2G159353] or LOC100194166 [GRMZM2G159353] or LOC100194166 [GRMZM2G159353] or LOC100194166 [GRMZM2G159353] or GRMZM2G013357 or LOC100193331 [GRMZM2G103773] or LOC103635008 [GRMZM2G075161] or LOC100273063 [GRMZM2G070109] or GRMZM2G013357 or LOC100194166 [GRMZM2G159353] or LOC100273463 [GRMZM2G350020]) or AC205536.3_FG003 or LOC100191305 [GRMZM2G004161] or LOC103646156 [GRMZM2G078373] or AC210173.4_FG005 or LOC100384722 [GRMZM2G143235] or LOC100193331 [GRMZM2G103773] or GRMZM2G012966 | -
R01860_c: 4-Aminobenzoate carboxy-lyase | H+ + 4-Aminobenzoate <-> CO2 + Aniline | cytosol | - | LOC100273354 [GRMZM2G162748] and LOC100273026 [GRMZM2G038365] | -
R01866_c: (S)-dihydroorotate:NADP+ oxidoreductase | NADP+ + (S)-Dihydroorotate -> H+ + NADPH + Orotate | cytosol | - | (LOC100191513 [GRMZM2G088689] and LOC100273293 [GRMZM2G037614] and LOC100273293 [GRMZM2G037614] and LOC100191513 [GRMZM2G088689]) or LOC100191513 [GRMZM2G088689] | -
R01957_c: L-Kynurenine:glyoxylote aminotransferase (cyclizing) | Glyoxylate + L-Kynurenine <-> Glycine + 4-(2-Aminophenyl)-2,4-dioxobutanoate | cytosol | - | LOC100282908 [GRMZM2G064163] or LOC100282908 [GRMZM2G064163] | -
Amioacid_synthesis_c | 0.307 L-Tyrosine + 0.372 L-Methionine + 0.529 L-Serine + 0.378 L-Glutamate + 0.624 L-Alanine + 0.417 L-Aspartate + 0.74 Glycine + 0.38 L-Lysine + 0.319 L-Arginine + 0.272 L-Tryptophan + 0.336 L-Phenylalanine + 0.231 L-Cystine + 0.423 L-Leucine + 0.358 L-Histidine + 0.474 L-Valine + 0.483 L-Proline + 0.467 L-Threonine + 0.423 L-Isoleucine -> Amino_acids | cytosol | - | - | -
Protein_synthesis_c | 0.244 L-Tyrosine + 0.123 L-Methionine + 0.612 L-Serine + 1.527 L-Glutamate + 1.153 L-Alanine + 0.414 L-Aspartate + 0.044 Glycine + 5.71e-05 L-Lysine + 0.096 L-Arginine + 0.004 L-Tryptophan + 0.313 L-Phenylalanine + 0.031 L-Cystine + 1.509 L-Leucine + 0.091 L-Histidine + 0.249 L-Valine + 0.762 L-Proline + 0.175 L-Threonine + 0.464 L-Isoleucine -> Protein | cytosol | - | - | -
hyprxn | Glycine -> product | cytosol | - | - | -
R02086_c | N-Acetyl-D-glucosamine 6-phosphate <-> N-Acetyl-D-glucosamine 1-phosphate | cytosol | - | LOC100283818 [GRMZM2G095400] | -
R00415_c | UTP + N-Acetyl-D-glucosamine 1-phosphate <-> Diphosphate + UDP-N-acetyl-D-glucosamine | cytosol | - | AT5G62530 | -
R05027_c | UDP-N-acetyl-D-glucosamine + C05888 -> UDP + C05889 | cytosol | - | LOC100381655 [GRMZM2G098875] and GRMZM2G055452 and LOC100273302 [GRMZM2G355906] and LOC100284394 [GRMZM2G017110] and LOC100284551 [GRMZM2G101069] | -
R05028_c | ATP + NH3 + C05889 -> Orthophosphate + ADP + C05890 | cytosol | - | - | -
R02113_c: UDPglucose:sterol 3-O-beta-D-glucosyltransferase | UDP-glucose + Sterol <-> H+ + UDP + Sterol 3-beta-D-glucoside | cytosol | - | AC209374.4_FG | -
R02248_c: Polynucleotide 3'-phosphohydrolase | H2O + 3'-Phosphopolynucleotide <-> Orthophosphate + Polynucleotide | cytosol | - | LOC100281708 [GRMZM2G167156] | -
R02364_c: NADPH2:quinone oxidoreductase | H+ + NADPH + 2 Quinone <-> NADP+ + 2 Semiquinone | cytosol | - | AC203966.5_FG005 or AC203966.5_FG005 or AC203966.5_FG005 | -
R02418_c: Ubiquitin-C-terminal-thiolester hydrolase | H2O + Ubiquitin C-terminal thiolester <-> Ubiquitin + Thiol | cytosol | - | met2 [GRMZM2G025592] or (LOC103632028 [GRMZM2G333916] and LOC103632028 [GRMZM2G333916]) or LOC103632028 [GRMZM2G333916] or LOC103632028 [GRMZM2G333916] | -
R03876_c: Ubiquitin:protein-lysine N -ligase (AMP-forming) | ATP + Ubiquitin + Protein lysine <-> Diphosphate + AMP + Protein N-ubiquityllysine | cytosol | - | LOC103630432 [GRMZM2G059285] | -
R02418_m: Ubiquitin-C-terminal-thiolester hydrolase | H2O + Ubiquitin C-terminal thiolester <-> Ubiquitin + Thiol | mitochondrion | - | LOC100216664 [GRMZM2G006119] | -
R02435_c | 3'-Phosphoadenylyl sulfate + 2-Aminoacrylate -> Adenosine 3',5'-bisphosphate + L-Cysteate | cytosol | - | LOC100383569 [GRMZM2G136283] | -
R00188_c: Adenosine 3',5'-bisphosphate 3'-phosphohydrolase | H2O + Adenosine 3',5'-bisphosphate <-> Orthophosphate + AMP | cytosol | - | LOC100383569 [GRMZM2G136283] | -
R08688_c: 3'-phosphoadenylyl-sulfate:desulfoglucosinolate sulfotransferase | 3'-Phosphoadenylyl sulfate + desulfo-Glucosinolate <-> H+ + Adenosine 3',5'-bisphosphate + Glucosinolate | cytosol | - | GRMZM2G062056 | -
R02515_c: 3-hydroxyphenylacetate,NADH:oxygen oxidoreductase (6-hydroxylating) | H+ + Oxygen + NADH + 3-Hydroxyphenylacetate <-> H2O + NAD+ + Homogentisate | cytosol | - | LOC100384405 [GRMZM2G051276] | -
R02669_c: rxn01931 | H+ + 3-Hydroxyanthranilate <-> CO2 + 2-Aminophenol | cytosol | - | LOC100191875 [GRMZM2G112728] or LOC100285808 [GRMZM2G097283] or LOC100191875 [GRMZM2G112728] or LOC100192579 [GRMZM2G033219] or LOC100274057 [GRMZM2G178859] | -
R02771_c | dTDP-glucose -> H2O + C00687 | cytosol | - | - | -
R02829_c: nitrile,NADPH:oxygen oxidoreductase | 2 H+ + Oxygen + NADPH + Nitrile <-> H2O + NADP+ + Cyanohydrin | cytosol | - | LOC732800 [GRMZM2G165390] | -
R01409_c: Cyanohydrin aldehyde-lyase (cyanide-forming) | Cyanohydrin -> Aldehyde + Cyanide | cytosol | - | LOC542264 [GRMZM2G079381] | -
R02811_c: Cyanohydrin ketone-lyase | Cyanohydrin -> Cyanide + Ketone | cytosol | - | GRMZM2G041249 | -
R04948_c: UDPglucose:(S)-4-hydroxymandelonitrile beta-D-glucosyltransferase | UDP-glucose + Cyanohydrin <-> H+ + UDP + Cyanoglycoside | cytosol | - | LOC103646265 [GRMZM2G075145] | -
R02853_c: D-O-Phosphoserine phosphohydrolase | H2O + H+ + D-O-Phosphoserine <-> Orthophosphate + D-Serine | cytosol | - | LOC100191875 [GRMZM2G112728] | -
R02884_c: ATP:Caldesmon phosphotransferase (Ca2+/calmodulin-dependent) | ATP + Caldesmon <-> ADP + Caldesmon phosphate | cytosol | - | LOC100283590 [GRMZM2G007489] or LOC100191192 [GRMZM2G143955] or LOC100273486 [GRMZM2G344476] | -
R02940_c: 2-Propyn-1-al:NAD+ oxidoreductase | H2O + NAD+ + 2-Propyn-1-al -> 2 H+ + NADH + Propynoate | cytosol | - | - | -
R02979_c: rxn02135 | FAD + Sphinganine <-> FADH2 + Sphingosine | cytosol | - | LOC541968 [GRMZM2G135893] or LOC100272844 [GRMZM2G012479] or LOC541968 [GRMZM2G135893] or LOC100283257 [GRMZM2G329144] or LOC541968 [GRMZM2G135893] or LOC541968 [GRMZM2G135893] or LOC100272844 [GRMZM2G012479] | -
R02984_c: dTDPglucose 4-epimerase | dTDP-glucose <-> dTDP-galactose | cytosol | - | LOC100280306 [GRMZM2G046748] | -
R03020_m: tRNA-uridine uracilmutase | tRNA uridine <-> tRNA pseudouridine | mitochondrion | - | ACG37110 and ACR38079 and NP_001148222 | -
R03632_c: ATP:protamine O-phosphotransferase | ATP + Protamine <-> ADP + O-Phosphoprotamine | cytosol | - | LOC100216664 [GRMZM2G006119] | -
R03744_c: ATP:tau-protein O-phosphotransferase | ATP + tau-Protein <-> ADP + O-Phospho-tau-protein | cytosol | - | LOC100284817 [GRMZM2G300801] | -
R03789_c: tRNA-guanine:queuine tRNA-ribosyltransferase | tRNA guanine + Queuine <-> Guanine + tRNA queuine | cytosol | - | LOC100285945 [GRMZM2G132903] and LOC100285945 [GRMZM2G132903] | -
R03805_c: S-Adenosyl-L-methionine:mRNA (guanine-N7-)-methyltransferase | S-Adenosyl-L-methionine + G(5')pppR-RNA <-> S-Adenosyl-L-homocysteine + m7G(5')pppR-RNA | cytosol | - | LOC542093 [GRMZM2G111225] or LOC542093 [GRMZM2G111225] or LOC542573 [GRMZM2G178517] | -
R04190_c: S-Adenosyl-L-methionine:protein-L-isoaspartate O-methyltransferase | S-Adenosyl-L-methionine + Protein L-isoaspartate <-> S-Adenosyl-L-homocysteine + Protein L-isoaspartate methyl ester | cytosol | - | LOC100280420 [GRMZM2G431708] or (LOC100273876 [GRMZM2G041694]) | -
R04718_c: S-Adenosyl-L-methionine:histone-arginine Nw-methyltransferase | S-Adenosyl-L-methionine + Histone L-arginine <-> S-Adenosyl-L-homocysteine + Histone N(omega)-methyl-L-arginine | cytosol | - | LOC100279709 [GRMZM2G105755] or LOC100283446 [GRMZM2G003038] or LOC100284053 [GRMZM2G136599] or AC198353.5_FG004 or LOC100274531 [GRMZM2G160752] or LOC100273522 [GRMZM2G037624] or LOC100283446 [GRMZM2G003038] | -
R08469_c: S-Adenosyl-L-methionine:2-(3-carboxy-3-aminopropyl)-L-histidine methyltransferase | S-Adenosyl-L-methionine + Peptide 2-[3-carboxy-3-(dimethylammonio)propyl]-L-histidine <-> S-Adenosyl-L-homocysteine + Peptide diphthine | cytosol | - | LOC100280714 [GRMZM2G022563] | -
R03840_c: ATP:5'-dephosphopolynucleotide 5'-phosphotransferase | ATP + 5'-Dephospho-DNA <-> ADP + 2 H+ + 5'-Phospho-DNA | cytosol | - | LOC100279709 [GRMZM2G105755] or LOC100283446 [GRMZM2G003038] or LOC100284053 [GRMZM2G136599] or AC198353.5_FG004 or LOC100274531 [GRMZM2G160752] or LOC100273522 [GRMZM2G037624] or LOC100283446 [GRMZM2G003038] | -
R03992_c: Tetradecanoyl-CoA:glycylpeptide N-tetradecanoyltransferase | Tetradecanoyl-CoA + Glycylpeptide <-> CoA + N-Tetradecanoylglycylpeptide | cytosol | - | LOC100191523 [GRMZM2G113873] | -
R04004_c | NADP+ + 4-Coumaryl alcohol <-> NADPH + 4-Hydroxycinnamyl aldehyde | cytosol | - | LOC542093 [GRMZM2G111225] or LOC542093 [GRMZM2G111225] or LOC542573 [GRMZM2G178517] | -
R04008_c | CO2 + 4-Guanidinobutanal <-> C05935 | cytosol | - | LOC100191152 [GRMZM2G085926] | -
R04120_c: peptide-L-methionine:thioredoxin-disulfide S-oxidoreductase [L-methionine (S)-S-oxide-forming] | H2O + Thioredoxin disulfide + Peptide-L-methionine <-> Thioredoxin + Peptide-L-methionine (S)-S-oxide | cytosol | - | LOC100274341 [GRMZM2G143357] | -